L-ascorbate biosynthesis IV (animals, D-glucuronate pathway) in Ectocarpus
Subsystem of 16bestgem Ectocarpus sp6 SP, a genome-scale metabolic model of Ectocarpus. It holds 3 reactions and 7 genes.

1. RXN-14693
   D-glucopyranuronate <-> aldehydo-D-glucuronate  (cytosol)

2. L-Gulonate:NADP+ 6-oxidoreductase (GLUCURONATE-REDUCTASE-RXN)
   aldehydo-D-glucuronate + NADPH + H+ -> L-gulonate + NADP+  (cytosol)
   Genes: Ecto_sp6_S_contig5_13235_1

3. L-Gulono-1,4-lactone lactonohydrolase (RXN-8783)
   H2O + L-gulono-1,4-lactone <-> H+ + L-gulonate  (cytosol)
   Genes: (Ecto_sp6_S_contig17_4833_1) or (Ecto_sp6_S_contig63_15210_1) or (Ecto_sp6_S_contig3_8954_1) or (Ecto_sp6_S_contig37_10792_1 and Ecto_sp6_S_contig213_6692_1) or (Ecto_sp6_S_contig86_17732_1)

Genes: Ecto_sp6_S_contig5_13235_1, Ecto_sp6_S_contig17_4833_1, Ecto_sp6_S_contig63_15210_1, Ecto_sp6_S_contig3_8954_1, Ecto_sp6_S_contig37_10792_1, Ecto_sp6_S_contig213_6692_1, Ecto_sp6_S_contig86_17732_1